Glycine, serine and threonine metabolism in an organism or community that the file does not name
Subsystem of SRR9205608.asm1 (Gibbons-Lab/2021_microbiome_course_data), a genome-scale metabolic model of an organism or community that the file does not name. It holds 7 reactions and 9 genes.
The model file names no subsystems; reactions are grouped by the subsystem or pathway that their identifiers have in BiGG, VMH, KEGG or MetaCyc, so a group may be only a fragment of its pathway.

reaction | equation | compartment | EC | gene rule | PMID
CHOLD3 | Choline + NADP+ -> Betaine aldehyde + H+ + NADPH | cytosol | - | k141_80_235 | -
BEF | Betaine aldehyde + FAD + H2O -> FADH2 + Glycine betaine + H+ | cytosol | - | - | -
Glycine-cleavage complex | Glycine + H+ + Lipoylprotein S2X -> S Aminomethyldihydrolipoylprotein CH6NS2X + CO2 | cytosol | 1.4.4.2 | k141_120_243 or (k141_120_243 and k141_43_17) or (k141_120_243 and k141_135_86 and k141_76_104) | -
2-Oxobutanoate dehydrogenase, cytosolic | 2-Oxobutanoate + CoA + NAD+ -> CO2 + NADH + Propanoyl-CoA | cytosol | - | (k141_135_86 and k141_92_138) or (k141_92_138 and k141_95_202) | -
SERDA | L-Serine -> 2-aminoprop-2-enoate + H2O + H+ | cytosol | - | k141_43_158 | -
APDH | 2-aminoprop-2-enoate + H2O + H+ -> Ammonium + Pyruvate | cytosol | - | - | -
Serine racemase | L-Serine <-> D-Serine | cytosol | 5.1.1.10, 5.1.1.18 | k141_101_130 | -

Genes: k141_80_235, k141_120_243, k141_43_17, k141_135_86, k141_76_104, k141_92_138, k141_95_202, k141_43_158, k141_101_130